A KEGG organism pathway
Organism: Tepidimonas taiwanensis (Prokaryotes > Bacteria > Betaproteobacteria > Tepidimonas)
Derived from the reference map by orthology, which does not show that the pathway is active here.

## Reaction sequence 1
Step 1: CO2 + D-Ribulose 1,5-bisphosphate => 3-Phospho-D-glycerate. D-Ribulose 1,5-bisphosphate + CO2 + H2O <=> 2 3-Phospho-D-glycerate (R00024, EC 4.1.1.39). Catalysed by ribulose-bisphosphate carboxylase large chain: LCC91_02415; ribulose-bisphosphate carboxylase small chain: LCC91_02420.
Step 2: 3-Phospho-D-glycerate <=> 3-Phospho-D-glyceroyl phosphate. ATP + 3-Phospho-D-glycerate <=> ADP + 3-Phospho-D-glyceroyl phosphate (R01512, EC 2.7.2.3). Catalysed by phosphoglycerate kinase: LCC91_02635.
Step 3: 3-Phospho-D-glyceroyl phosphate <=> D-Glyceraldehyde 3-phosphate. D-Glyceraldehyde 3-phosphate + Orthophosphate + NAD+ <=> 3-Phospho-D-glyceroyl phosphate + NADH + H+ (R01061, EC 1.2.1.12). Catalysed by glyceraldehyde 3-phosphate dehydrogenase (phosphorylating): gap (LCC91_02630).
Step 4: D-Glyceraldehyde 3-phosphate <=> Glycerone phosphate (R01015, EC 5.3.1.1). Catalysed by triosephosphate isomerase (TIM): tpiA (LCC91_06525).
Step 5: D-Glyceraldehyde 3-phosphate + Glycerone phosphate <=> D-Fructose 1,6-bisphosphate. D-Fructose 1,6-bisphosphate <=> Glycerone phosphate + D-Glyceraldehyde 3-phosphate (R01068, EC 4.1.2.13). Catalysed by fructose-bisphosphate aldolase, class II: fba (LCC91_02640), fba (LCC91_12070).
Step 6: D-Fructose 1,6-bisphosphate => D-Fructose 6-phosphate. D-Fructose 1,6-bisphosphate + H2O <=> D-Fructose 6-phosphate + Orthophosphate (R00762, EC 3.1.3.11). Catalysed by fructose-1,6-bisphosphatase I / sedoheptulose-1,7-bisphosphatase: LCC91_02610; fructose-1,6-bisphosphatase I: LCC91_06695.
Step 7: D-Fructose 6-phosphate + D-Glyceraldehyde 3-phosphate <=> D-Erythrose 4-phosphate + D-Xylulose 5-phosphate (R01067, EC 2.2.1.1). Catalysed by transketolase: tkt (LCC91_02620).
Step 8: D-Erythrose 4-phosphate + Glycerone phosphate => Sedoheptulose 1,7-bisphosphate. Sedoheptulose 1,7-bisphosphate <=> Glycerone phosphate + D-Erythrose 4-phosphate (R01829, EC 4.1.2.13). Catalysed by fructose-bisphosphate aldolase, class II: fba.
Step 9: From the product of step 7: D-Erythrose 4-phosphate + D-Fructose 6-phosphate <=> Sedoheptulose 7-phosphate + D-Glyceraldehyde 3-phosphate. Sedoheptulose 7-phosphate + D-Glyceraldehyde 3-phosphate <=> D-Erythrose 4-phosphate + D-Fructose 6-phosphate (R08575, EC 2.2.1.2). Catalysed by transaldolase: tal (LCC91_06990).
Step 10: From the product of step 8: Sedoheptulose 1,7-bisphosphate => Sedoheptulose 7-phosphate. Sedoheptulose 1,7-bisphosphate + H2O <=> Sedoheptulose 7-phosphate + Orthophosphate (R01845, EC 3.1.3.11, 3.1.3.37). Catalysed by fructose-1,6-bisphosphatase I / sedoheptulose-1,7-bisphosphatase: LCC91_02610.
Step 11: Sedoheptulose 7-phosphate + D-Glyceraldehyde 3-phosphate <=> D-Ribose 5-phosphate + D-Xylulose 5-phosphate (R01641, EC 2.2.1.1). Catalysed by transketolase: tkt.
Step 12: D-Ribose 5-phosphate <=> D-Ribulose 5-phosphate (R01056, EC 5.3.1.6). Catalysed by ribose 5-phosphate isomerase A: rpiA (LCC91_04895).
Step 13: From the product of step 11: D-Xylulose 5-phosphate <=> D-Ribulose 5-phosphate. D-Ribulose 5-phosphate <=> D-Xylulose 5-phosphate (R01529, EC 5.1.3.1). Catalysed by ribulose-phosphate 3-epimerase: rpe (LCC91_11375).
Step 14: D-Ribulose 5-phosphate => D-Ribulose 1,5-bisphosphate. ATP + D-Ribulose 5-phosphate <=> ADP + D-Ribulose 1,5-bisphosphate (R01523, EC 2.7.1.19). Catalysed by phosphoribulokinase: LCC91_02615.

## Reaction sequence 2
Step 1: alpha-D-Glucose => alpha-D-Glucose 6-phosphate. ATP + alpha-D-Glucose <=> ADP + alpha-D-Glucose 6-phosphate (R01786, EC 2.7.1.2). Catalysed by glucokinase: glk (LCC91_12810).
Step 2: alpha-D-Glucose 6-phosphate <=> D-Fructose 6-phosphate (R13199, EC 5.3.1.9). Catalysed by glucose-6-phosphate isomerase: pgi (LCC91_12820).
Step 3: D-Fructose 6-phosphate => D-Fructose 1,6-bisphosphate. ATP + D-Fructose 6-phosphate <=> ADP + D-Fructose 1,6-bisphosphate (R00756, EC 2.7.1.11). Catalysed by ATP-dependent phosphofructokinase / diphosphate-dependent phosphofructokinase: LCC91_11635.
Step 4: D-Fructose 1,6-bisphosphate <=> Glycerone phosphate + D-Glyceraldehyde 3-phosphate. Reaction R01068 (fba), as in step 5 of reaction sequence 1.
Step 5: Glycerone phosphate <=> D-Glyceraldehyde 3-phosphate. Reaction R01015 (tpiA), as in step 4 of reaction sequence 1.
Step 6: D-Glyceraldehyde 3-phosphate <=> 3-Phospho-D-glyceroyl phosphate. Reaction R01061 (gap), as in step 3 of reaction sequence 1.
Step 7: 3-Phospho-D-glyceroyl phosphate <=> 3-Phospho-D-glycerate. Reaction R01512 (LCC91_02635), as in step 2 of reaction sequence 1.
Step 8: 3-Phospho-D-glycerate <=> 2-Phospho-D-glycerate. 2-Phospho-D-glycerate <=> 3-Phospho-D-glycerate (R01518, EC 5.4.2.11). Catalysed by 2,3-bisphosphoglycerate-dependent phosphoglycerate mutase: gpmA (LCC91_07200); 2,3-bisphosphoglycerate-dependent phosphoglycerate mutase: LCC91_10580.
Step 9: 2-Phospho-D-glycerate <=> Phosphoenolpyruvate. 2-Phospho-D-glycerate <=> Phosphoenolpyruvate + H2O (R00658, EC 4.2.1.11). Catalysed by enolase 1/2/3: eno (LCC91_06800).
Step 10: Phosphoenolpyruvate => Pyruvate. ATP + Pyruvate <=> ADP + Phosphoenolpyruvate (R00200, EC 2.7.1.40). Catalysed by pyruvate kinase: pyk (LCC91_12035).

## Reaction sequence 3
Step 1: Acetyl-CoA + Oxaloacetate <=> Citrate. Citrate + CoA <=> Acetyl-CoA + H2O + Oxaloacetate (R00351, EC 2.3.3.1). Catalysed by citrate synthase: gltA (LCC91_09675).
Step 2: Citrate => Isocitrate. Citrate <=> cis-Aconitate + H2O (R01325, EC 4.2.1.3). Catalysed by aconitate hydratase 2 / 2-methylisocitrate dehydratase: acnB (LCC91_09630). Then: Isocitrate <=> cis-Aconitate + H2O (R01900, EC 4.2.1.3). Catalysed by aconitate hydratase 2 / 2-methylisocitrate dehydratase: acnB. Alternatively: Citrate <=> Isocitrate (R01324, EC 4.2.1.3). Catalysed by aconitate hydratase 2 / 2-methylisocitrate dehydratase: acnB.
Step 3: Isocitrate => 2-Oxoglutarate. Isocitrate + NADP+ <=> Oxalosuccinate + NADPH + H+ (R01899, EC 1.1.1.42). Catalysed by isocitrate dehydrogenase: icd (LCC91_02225). Then: Oxalosuccinate <=> 2-Oxoglutarate + CO2 (R00268, EC 1.1.1.42). Catalysed by isocitrate dehydrogenase: icd. Alternatively: Isocitrate + NADP+ <=> 2-Oxoglutarate + CO2 + NADPH + H+ (R00267, EC 1.1.1.42). Catalysed by isocitrate dehydrogenase: icd.
Step 4: 2-Oxoglutarate + Enzyme N6-(lipoyl)lysine => [Dihydrolipoyllysine-residue succinyltransferase] S-succinyldihydrolipoyllysine. 2-Oxoglutarate + Thiamin diphosphate <=> 3-Carboxy-1-hydroxypropyl-ThPP + CO2 (R00621, EC 1.2.4.2). Catalysed by 2-oxoglutarate dehydrogenase E1 component: LCC91_05410. Then: 3-Carboxy-1-hydroxypropyl-ThPP + Enzyme N6-(lipoyl)lysine <=> [Dihydrolipoyllysine-residue succinyltransferase] S-succinyldihydrolipoyllysine + Thiamin diphosphate (R03316, EC 1.2.4.2). Catalysed by 2-oxoglutarate dehydrogenase E1 component: LCC91_05410. Alternatively: 2-Oxoglutarate + Enzyme N6-(lipoyl)lysine <=> [Dihydrolipoyllysine-residue succinyltransferase] S-succinyldihydrolipoyllysine + CO2 (R01700, EC 1.2.4.2). Catalysed by 2-oxoglutarate dehydrogenase E1 component: LCC91_05410.
Step 5: [Dihydrolipoyllysine-residue succinyltransferase] S-succinyldihydrolipoyllysine => Succinyl-CoA + Enzyme N6-(dihydrolipoyl)lysine. Succinyl-CoA + Enzyme N6-(dihydrolipoyl)lysine <=> CoA + [Dihydrolipoyllysine-residue succinyltransferase] S-succinyldihydrolipoyllysine (R02570, EC 2.3.1.61). Catalysed by 2-oxoglutarate dehydrogenase E2 component (dihydrolipoamide succinyltransferase): odhB (LCC91_05405).
Step 6: Enzyme N6-(dihydrolipoyl)lysine => Enzyme N6-(lipoyl)lysine. Enzyme N6-(dihydrolipoyl)lysine + NAD+ <=> Enzyme N6-(lipoyl)lysine + NADH + H+ (R07618, EC 1.8.1.4). Catalysed by dihydrolipoyl dehydrogenase: lpdA (LCC91_05400), lpdA (LCC91_05740).
Step 7: Succinyl-CoA <=> Succinate. ATP + Succinate + CoA <=> ADP + Orthophosphate + Succinyl-CoA (R00405, EC 6.2.1.5). Catalysed by succinyl-CoA synthetase alpha subunit: sucD (LCC91_00710); succinyl-CoA synthetase beta subunit: sucC (LCC91_00715).
Step 8: Succinate <=> Fumarate. Quinone + Succinate <=> Hydroquinone + Fumarate (R02164, EC 1.3.5.1). Catalysed by succinate dehydrogenase flavoprotein subunit: sdhA (LCC91_09660); succinate dehydrogenase iron-sulfur subunit: LCC91_09665; succinate dehydrogenase cytochrome b subunit: sdhC (LCC91_09650); succinate dehydrogenase membrane anchor subunit: sdhD (LCC91_09655).
Step 9: Fumarate <=> (S)-Malate. (S)-Malate <=> Fumarate + H2O (R01082, EC 4.2.1.2). Catalysed by fumarate hydratase, class I: LCC91_09130.
Step 10: (S)-Malate <=> Oxaloacetate. (S)-Malate + NAD+ <=> Oxaloacetate + NADH + H+ (R00342, EC 1.1.1.37). Catalysed by malate dehydrogenase: LCC91_09640.

## Reaction sequence 4
Step 1: Acetyl-CoA + Oxaloacetate <=> Citrate. Reaction R00351 (gltA), as in step 1 of reaction sequence 3.
Step 2: Citrate => cis-Aconitate. Reaction R01325 (acnB), as in step 2 of reaction sequence 3.
Step 3: cis-Aconitate => Isocitrate. Reaction R01900 (acnB), as in step 2 of reaction sequence 3.
Step 4: Isocitrate => Glyoxylate. Isocitrate <=> Succinate + Glyoxylate (R00479, EC 4.1.3.1). Catalysed by isocitrate/methylisocitrate lyase: aceA (LCC91_07150).
Step 5: Acetyl-CoA + Glyoxylate <=> (S)-Malate. (S)-Malate + CoA <=> Acetyl-CoA + H2O + Glyoxylate (R00472, EC 2.3.3.9). Catalysed by malate synthase: LCC91_12520.
Step 6: (S)-Malate <=> Oxaloacetate. Reaction R00342 (LCC91_09640), as in step 10 of reaction sequence 3.

## Reaction sequence 5
Step 1: beta-D-Glucose 6-phosphate => D-Glucono-1,5-lactone 6-phosphate. beta-D-Glucose 6-phosphate + NADP+ <=> D-Glucono-1,5-lactone 6-phosphate + NADPH + H+ (R02736, EC 1.1.1.363, 1.1.1.49). Catalysed by glucose-6-phosphate 1-dehydrogenase: zwf (LCC91_12840).
Step 2: D-Glucono-1,5-lactone 6-phosphate => 6-Phospho-D-gluconate. D-Glucono-1,5-lactone 6-phosphate + H2O <=> 6-Phospho-D-gluconate (R02035, EC 3.1.1.31). Catalysed by 6-phosphogluconolactonase: pgl (LCC91_12835).
Step 3: 6-Phospho-D-gluconate => 2-Dehydro-3-deoxy-6-phospho-D-gluconate. 6-Phospho-D-gluconate <=> 2-Dehydro-3-deoxy-6-phospho-D-gluconate + H2O (R02036, EC 4.2.1.12). Catalysed by phosphogluconate dehydratase: edd (LCC91_12830).
Step 4: 2-Dehydro-3-deoxy-6-phospho-D-gluconate <=> D-Glyceraldehyde 3-phosphate + Pyruvate (R05605, EC 4.1.2.14). Catalysed by 2-dehydro-3-deoxyphosphogluconate aldolase / (4S)-4-hydroxy-2-oxoglutarate aldolase: eda (LCC91_12825).

## Reaction sequence 6
Step 1: Glycine + Lipoylprotein <=> [Protein]-S8-aminomethyldihydrolipoyllysine + CO2 (R03425, EC 1.4.4.2). Catalysed by glycine cleavage system P protein (glycine dehydrogenase): gcvP (LCC91_06965).
Step 2: [Protein]-S8-aminomethyldihydrolipoyllysine + Tetrahydrofolate <=> Dihydrolipoylprotein + 5,10-Methylenetetrahydrofolate + Ammonia (R04125, EC 2.1.2.10). Catalysed by glycine cleavage system T protein (aminomethyltransferase): gcvT (LCC91_06955).
Step 3: Dihydrolipoylprotein => Lipoylprotein. Dihydrolipoylprotein + NAD+ <=> Lipoylprotein + NADH + H+ (R03815, EC 1.8.1.4). Catalysed by dihydrolipoyl dehydrogenase: lpdA.
Step 4: From the substrate of step 2: Glycine + Tetrahydrofolate => Ammonia + 5,10-Methylenetetrahydrofolate. Glycine + Tetrahydrofolate + NAD+ <=> 5,10-Methylenetetrahydrofolate + Ammonia + CO2 + NADH + H+ (R01221, EC 1.4.1.27). Catalysed by glycine cleavage system P protein (glycine dehydrogenase): gcvP; dihydrolipoyl dehydrogenase: lpdA; glycine cleavage system T protein (aminomethyltransferase): gcvT; glycine cleavage system H protein: gcvH (LCC91_06960).

## Reaction sequence 7
Step 1: 3-Phospho-D-glycerate => 3-Phosphonooxypyruvate. 3-Phospho-D-glycerate + NAD+ <=> 3-Phosphonooxypyruvate + NADH + H+ (R01513, EC 1.1.1.95). Catalysed by D-3-phosphoglycerate dehydrogenase / 2-oxoglutarate reductase: LCC91_05660.
Step 2: 3-Phosphonooxypyruvate => O-Phospho-L-serine. O-Phospho-L-serine + 2-Oxoglutarate <=> 3-Phosphonooxypyruvate + L-Glutamate (R04173, EC 2.6.1.52). Catalysed by phosphoserine aminotransferase: serC (LCC91_02685).
Step 3: O-Phospho-L-serine => L-Serine. O-Phospho-L-serine + H2O <=> L-Serine + Orthophosphate (R00582, EC 3.1.3.3). Catalysed by phosphoserine phosphatase: serB (LCC91_04410).

## Reaction sequence 8 (genes listed for only part of it)
Step 1: Glycine => L-Serine. 5,10-Methylenetetrahydrofolate + Glycine + H2O <=> Tetrahydrofolate + L-Serine (R00945, EC 2.1.2.1). Catalysed by glycine hydroxymethyltransferase: LCC91_08550.
Step 2: L-Serine => Hydroxypyruvate. Reaction R00588. No gene is listed for this step.
Step 3: Hydroxypyruvate => D-Glycerate. Reaction R01388. No gene is listed for this step.
Step 4: D-Glycerate => 2-Phospho-D-glycerate. D-Glycerate + ATP <=> 2-Phospho-D-glycerate + ADP (R08572, EC 2.7.1.165). Catalysed by glycerate 2-kinase: LCC91_01835.
Step 5: 2-Phospho-D-glycerate <=> Phosphoenolpyruvate. Reaction R00658 (eno), as in step 9 of reaction sequence 2.
Step 6: Phosphoenolpyruvate => Oxaloacetate. Orthophosphate + Oxaloacetate <=> H2O + Phosphoenolpyruvate + CO2 (R00345, EC 4.1.1.31). Catalysed by phosphoenolpyruvate carboxylase: ppc (LCC91_12065).
Step 7: Oxaloacetate <=> (S)-Malate. Reaction R00342 (LCC91_09640), as in step 10 of reaction sequence 3.
Step 8: (S)-Malate => L-Malyl-CoA. Reaction R01256. No gene is listed for this step.
Step 9: L-Malyl-CoA <=> Glyoxylate. Reaction R00473. No gene is listed for this step.
Step 10: Glyoxylate => Glycine. Reaction R00588. No gene is listed for this step.

## Reaction sequence 9 (genes listed for only part of it)
Step 1: Propanoyl-CoA => (S)-Methylmalonyl-CoA. ATP + Propanoyl-CoA + HCO3- <=> ADP + Orthophosphate + (S)-Methylmalonyl-CoA (R01859, EC 6.4.1.3). Catalysed by propionyl-CoA carboxylase alpha subunit: accC (LCC91_05515); propionyl-CoA carboxylase beta subunit: LCC91_05520.
Step 2: (S)-Methylmalonyl-CoA => (R)-Methylmalonyl-CoA. Reaction R02765. No gene is listed for this step.
Step 3: (R)-Methylmalonyl-CoA <=> Succinyl-CoA (R00833, EC 5.4.99.2). Catalysed by methylmalonyl-CoA mutase: scpA (LCC91_05535).

## Further reactions
  Acetyl-CoA => Malonyl-CoA. ATP + Acetyl-CoA + HCO3- <=> ADP + Orthophosphate + Malonyl-CoA (R00742, EC 6.4.1.2). Catalysed by acetyl-CoA carboxylase, biotin carboxylase subunit: accC (LCC91_09510); acetyl-CoA carboxylase carboxyl transferase subunit alpha: LCC91_02150; acetyl-CoA carboxylase carboxyl transferase subunit beta: accD (LCC91_09735); acetyl-CoA carboxylase biotin carboxyl carrier protein: accB (LCC91_09515).
  (S)-3-Hydroxybutanoyl-CoA <=> Acetoacetyl-CoA. (S)-3-Hydroxybutanoyl-CoA + NAD+ <=> Acetoacetyl-CoA + NADH + H+ (R01975, EC 1.1.1.35). Catalysed by 3-hydroxyacyl-CoA dehydrogenase: LCC91_05970, LCC91_07450.
  Acetoacetyl-CoA <=> Acetyl-CoA. 2 Acetyl-CoA <=> CoA + Acetoacetyl-CoA (R00238, EC 2.3.1.16, 2.3.1.9). Catalysed by acetyl-CoA C-acetyltransferase: LCC91_00810, LCC91_05555, LCC91_05965.
  Pyruvate => Phosphoenolpyruvate. ATP + Pyruvate + H2O <=> AMP + Phosphoenolpyruvate + Orthophosphate (R00199, EC 2.7.9.2). Catalysed by pyruvate, water dikinase: ppsA (LCC91_06005).
  Acetoacetyl-CoA <=> (R)-3-Hydroxybutanoyl-CoA. (R)-3-Hydroxybutanoyl-CoA + NADP+ <=> Acetoacetyl-CoA + NADPH + H+ (R01977, EC 1.1.1.36). Catalysed by acetoacetyl-CoA reductase: phbB (LCC91_05550).
  D-Ribulose 1,5-bisphosphate => 2-Phosphoglycolate + 3-Phospho-D-glycerate. D-Ribulose 1,5-bisphosphate + Oxygen <=> 3-Phospho-D-glycerate + 2-Phosphoglycolate (R03140, EC 4.1.1.39). Catalysed by ribulose-bisphosphate carboxylase large chain: LCC91_02415; ribulose-bisphosphate carboxylase small chain: LCC91_02420.
  beta-D-Glucose 6-phosphate => D-Glucono-1,5-lactone 6-phosphate. beta-D-Glucose 6-phosphate + NAD+ <=> D-Glucono-1,5-lactone 6-phosphate + NADH + H+ (R10907, EC 1.1.1.363). Catalysed by glucose-6-phosphate 1-dehydrogenase: zwf.
  Acetate => Acetyl-CoA. ATP + Acetate + CoA <=> AMP + Diphosphate + Acetyl-CoA (R00235, EC 6.2.1.1). Catalysed by acetyl-CoA synthetase: LCC91_06670, acs (LCC91_09120).
  10-Formyltetrahydrofolate => 5,10-Methenyltetrahydrofolate. 5,10-Methenyltetrahydrofolate + H2O <=> 10-Formyltetrahydrofolate + H+ (R01655, EC 3.5.4.9). Catalysed by methylenetetrahydrofolate dehydrogenase (NADP+) / methenyltetrahydrofolate cyclohydrolase: folD (LCC91_05765).
  5,10-Methenyltetrahydrofolate => 5,10-Methylenetetrahydrofolate. 5,10-Methylenetetrahydrofolate + NADP+ <=> 5,10-Methenyltetrahydrofolate + NADPH (R01220, EC 1.5.1.5). Catalysed by methylenetetrahydrofolate dehydrogenase (NADP+) / methenyltetrahydrofolate cyclohydrolase: folD.
  5,10-Methylenetetrahydrofolate => 5-Methyltetrahydrofolate. 5-Methyltetrahydrofolate + NAD+ <=> 5,10-Methylenetetrahydrofolate + NADH + H+ (R07168, EC 1.5.1.54). Catalysed by methylenetetrahydrofolate reductase (NADH): metF (LCC91_10660).
  Propanoyl-CoA => Propenoyl-CoA. Electron-transferring flavoprotein + Propanoyl-CoA <=> Reduced electron-transferring flavoprotein + Propenoyl-CoA (R04432, EC 1.3.8.1). Catalysed by butyryl-CoA dehydrogenase: LCC91_00815.
  3-Oxopropanoate => Acetyl-CoA. 3-Oxopropanoate + CoA + NAD+ <=> Acetyl-CoA + CO2 + NADH + H+ (R00705, EC 1.2.1.18, 1.2.1.27). Catalysed by malonate-semialdehyde dehydrogenase (acetylating) / methylmalonate-semialdehyde dehydrogenase: LCC91_11530.
  3-Oxopropanoate => Acetyl-CoA. 3-Oxopropanoate + CoA + NADP+ <=> Acetyl-CoA + CO2 + NADPH + H+ (R00706, EC 1.2.1.18). Catalysed by malonate-semialdehyde dehydrogenase (acetylating) / methylmalonate-semialdehyde dehydrogenase: LCC91_11530.
  (S)-Malate <=> Pyruvate + CO2. (S)-Malate + NADP+ <=> Pyruvate + CO2 + NADPH + H+ (R00216, EC 1.1.1.40). Catalysed by malate dehydrogenase (oxaloacetate-decarboxylating)(NADP+): LCC91_07965.
  L-Serine => O-Acetyl-L-serine. L-Serine + Acetyl-CoA <=> O-Acetyl-L-serine + CoA (R00586, EC 2.3.1.30). Catalysed by serine O-acetyltransferase: cysE (LCC91_07055).
  D-Ribose 5-phosphate <=> 5-Phospho-alpha-D-ribose 1-diphosphate. ATP + D-Ribose 5-phosphate <=> AMP + 5-Phospho-alpha-D-ribose 1-diphosphate (R01049, EC 2.7.6.1). Catalysed by ribose-phosphate pyrophosphokinase: LCC91_01555, LCC91_01670.
  2-Oxoglutarate <=> L-Glutamate. L-Glutamate + NADP+ + H2O <=> 2-Oxoglutarate + Ammonia + NADPH + H+ (R00248, EC 1.4.1.3). Catalysed by glutamate dehydrogenase (NAD(P)+): LCC91_06425.
  (Z)-But-2-ene-1,2,3-tricarboxylate <=> (2S,3R)-3-Hydroxybutane-1,2,3-tricarboxylate. (2S,3R)-3-Hydroxybutane-1,2,3-tricarboxylate <=> (Z)-But-2-ene-1,2,3-tricarboxylate + H2O (R04425, EC 4.2.1.99). Catalysed by aconitate hydratase 2 / 2-methylisocitrate dehydratase: acnB.
  D-Glyceraldehyde => D-Glycerate. D-Glyceraldehyde + H2O + Oxidized ferredoxin <=> D-Glycerate + H+ + Reduced ferredoxin (R08571, EC 1.2.7.5). Catalysed by aldehyde:ferredoxin oxidoreductase: LCC91_02765.
  Pyruvate => Acetyl-CoA. Pyruvate + CoA + NAD+ <=> Acetyl-CoA + CO2 + NADH + H+ (R00209, EC 1.2.1.104). Catalysed by pyruvate dehydrogenase E1 component: aceE (LCC91_05750); dihydrolipoyl dehydrogenase: lpdA; pyruvate dehydrogenase E2 component (dihydrolipoyllysine-residue acetyltransferase): LCC91_05745.
  Succinate semialdehyde <=> 4-Hydroxybutanoic acid. 4-Hydroxybutanoic acid + NAD+ <=> Succinate semialdehyde + NADH + H+ (R01644, EC 1.1.1.61). Catalysed by 4-hydroxybutyrate dehydrogenase: LCC91_05905.
  Butanoyl-CoA => Crotonoyl-CoA. Butanoyl-CoA + FAD <=> FADH2 + Crotonoyl-CoA (R01175, EC 1.3.8.1). Catalysed by butyryl-CoA dehydrogenase: LCC91_00815.
  (S)-3-Hydroxybutanoyl-CoA <=> Acetoacetyl-CoA. (S)-3-Hydroxybutanoyl-CoA + NADP+ <=> Acetoacetyl-CoA + NADPH + H+ (R01976, EC 1.1.1.157). Catalysed by 3-hydroxybutyryl-CoA dehydrogenase: LCC91_00330, LCC91_05670.
  2-Oxoglutarate => Succinyl-CoA. 2-Oxoglutarate + CoA + NAD+ <=> Succinyl-CoA + CO2 + NADH + H+ (R08549, EC 1.2.1.105). Catalysed by 2-oxoglutarate dehydrogenase E1 component: LCC91_05410; dihydrolipoyl dehydrogenase: lpdA; 2-oxoglutarate dehydrogenase E2 component (dihydrolipoamide succinyltransferase): odhB.
  alpha-D-Glucose 6-phosphate <=> beta-D-Fructose 6-phosphate (R02740, EC 5.3.1.9). Catalysed by glucose-6-phosphate isomerase: pgi.
  L-Serine => Ammonia + Pyruvate. L-Serine <=> Pyruvate + Ammonia (R00220, EC 4.3.1.19). Catalysed by threonine dehydratase: ilvA (LCC91_09355), LCC91_13710.
  Formate => CO2. Formate + NAD+ <=> H+ + CO2 + NADH (R00519, EC 1.17.1.9). Catalysed by formate dehydrogenase major subunit: LCC91_00930, LCC91_08950; formate dehydrogenase iron-sulfur subunit: fdh3B (LCC91_08945); formate dehydrogenase subunit gamma: LCC91_08935; formate dehydrogenase beta subunit: LCC91_00925.

The pathway described above: Carbon metabolism - Tepidimonas taiwanensis
KEGG pathway ttw01200
Class: Pathway map

Carbon metabolism is the most basic aspect of life. This map presents an overall view of central carbon metabolism, where the number of carbons is shown for each compound denoted by a circle, excluding a cofactor (CoA, CoM, THF, or THMPT) that is replaced by an asterisk. The map contains carbon utilization pathways of glycolysis (map00010), pentose phosphate pathway (map00030), and citrate cycle (map00020), and six known carbon fixation pathways (map00710 and map00720) as well as some pathways of methane metabolism (map00680). The six carbon fixation pathways are: (1) reductive pentose phosphate cycle (Calvin cycle) in plants and cyanobacteria that perform oxygenic photosynthesis, (2) reductive citrate cycle in photosynthetic green sulfur bacteria and some chemolithoautotrophs, (3) 3-hydroxypropionate bi-cycle in photosynthetic green nonsulfur bacteria, two variants of 4-hydroxybutyrate pathways in Crenarchaeota called (4) hydroxypropionate-hydroxybutyrate cycle and (5) dicarboxylate-hydroxybutyrate cycle, and (6) reductive acetyl-CoA pathway in methanogenic bacteria.

## Modules complete in this genome
  Serine biosynthesis, glycerate-3P => serine (M00020)
  Citrate cycle, first carbon oxidation, oxaloacetate => 2-oxoglutarate (M00010)
  Citrate cycle, second carbon oxidation, 2-oxoglutarate => oxaloacetate (M00011)
  Glyoxylate cycle (M00012)
  Glycolysis, core module involving three-carbon compounds (M00002)
  PRPP biosynthesis, ribose-5P => PRPP (M00005)
  Glycolysis (Embden-Meyerhof pathway), glucose => pyruvate (M00001)
  Pentose phosphate pathway, non-oxidative phase, fructose-6P => ribose-5P (M00007)
  Entner-Doudoroff pathway, glucose-6P => glyceraldehyde-3P + pyruvate (M00008)
  Citrate cycle (TCA cycle, Krebs cycle) (M00009)
  Glycine cleavage system (M00621)
  CAM (Crassulacean acid metabolism), dark (M00168)
  Pyruvate oxidation, pyruvate => acetyl-CoA (M00307)
  Reductive pentose phosphate cycle (Calvin cycle) (M00165)
